One subsystem of 2025-01-21-gap-filled-all-sequential (C-CoMP-STC/GEM-mit1002), a genome-scale metabolic model of an organism or community that the file does not name: 50 reactions and 30 genes.
The model file names no subsystems; reactions are grouped by the subsystem or pathway that their identifiers have in BiGG, VMH, KEGG or MetaCyc, so a group may be only a fragment of its pathway.

- H2O + Guanosine 3',5'-bis(diphosphate) => PPi + GDP in the cytosol. guanosine-3',5'-bis(diphosphate) 3'-diphosphohydrolase (EC 3.1.7.2), encoded by 103_gene. Rhea 14256, 14254; KEGG R00336; MetaNetX MNXR103109.
- Pyruvate + dGTP <=> Phosphoenolpyruvate + H+ + dGDP in the cytosol. dGTP:pyruvate 2-O-phosphotransferase (EC 2.7.1.40), encoded by 2326_gene. Rhea 30794; KEGG R01858; MetaNetX MNXR95613.
- Pyruvate + dATP <=> Phosphoenolpyruvate + H+ + dADP in the cytosol. dATP:pyruvate 2-O-phosphotransferase (EC 2.7.1.40), encoded by 2326_gene. Rhea 30730; KEGG R01138; MetaNetX MNXR97145.
- ATP + H+ + dGMP <=> ADP + dGDP in the cytosol. ATP:(d)GMP phosphotransferase (EC 2.7.4.8, 2.7.4.12), encoded by 101_gene. Rhea 12698, 12700; KEGG R02090; MetaNetX MNXR97320.
- H2O + AMP => Phosphate + Adenosine in the cytosol. Adenosine 5'-monophosphate phosphohydrolase (EC 3.1.3.5), encoded by 684_gene and 686_gene and 685_gene. Rhea 29378, 29376; KEGG R00183; MetaNetX MNXR102037.
- H2O + H+ + Adenosine => NH3 + Inosine in the cytosol. Adenosine aminohydrolase (EC 3.5.4.4), encoded by 1516_gene. Rhea 24411; KEGG R01560; MetaNetX MNXR95432.
- H2O + Inosine <=> D-Ribose + HYXN in the cytosol. Inosine ribohydrolase (EC 3.2.2.2, 3.2.2.1, 3.2.2.8), encoded by 2886_gene. Rhea 16660, 16658; KEGG R01770; MetaNetX MNXR100844.
- H2O + Xanthosine <=> D-Ribose + XAN in the cytosol. Xanthosine ribohydrolase (EC 3.2.2.1, 3.2.2.8), encoded by 2886_gene. Rhea 27997, 27995; KEGG R02143; MetaNetX MNXR105245.
- H2O + Guanosine <=> D-Ribose + Guanine in the cytosol. Guanosine ribohydrolase (EC 3.2.2.1, 3.2.2.8), encoded by 2886_gene. Rhea 30774, 30772; KEGG R01677; MetaNetX MNXR100392.
- PRPP + Guanine => PPi + H+ + GMP in the cytosol. GMP:diphosphate 5-phospho-alpha-D-ribosyltransferase (EC 2.4.2.8, 2.4.2.7, 2.4.2.22), encoded by 1584_gene. Rhea 25427; KEGG R01229; MetaNetX MNXR100409.
- H2O + GMP => Phosphate + Guanosine in the cytosol. Guanosine 5'-monophosphate phosphohydrolase (EC 3.1.3.5), encoded by 684_gene and 686_gene and 685_gene. Rhea 27715, 27717; KEGG R01227; MetaNetX MNXR100381.
- ATP + H+ + GMP <=> ADP + GDP in the cytosol. ATP:GMP phosphotransferase (EC 2.7.4.8), encoded by 101_gene. Rhea 20783; KEGG R00332; MetaNetX MNXR100144.
- Guanine + deoxyribose-1-phosphate => Phosphate + Deoxyguanosine in the cytosol. Deoxyguanosine:orthophosphate ribosyltransferase (EC 2.4.2.4, 2.4.2.1), no gene assigned. Rhea 27741; KEGG R01969; MetaNetX MNXR103346, MNXR138729.
- H2O + dGTP <=> Deoxyguanosine + Triphosphate in the cytosol. dGTP triphosphohydrolase (EC 3.1.5.1), encoded by 2224_gene. Rhea 15194, 15196; KEGG R01856; MetaNetX MNXR102057.
- H2O + NAD + XAN => NADH + H+ + Urate in the cytosol. xanthine:NAD+ oxidoreductase (EC 1.1.1.204, 1.17.1.4), encoded by 2831_gene. Rhea 16672; KEGG R02103; MetaNetX MNXR105225.
- PRPP + HYXN => PPi + H+ + IMP in the cytosol. IMP:diphosphate phospho-D-ribosyltransferase (EC 2.4.2.8), encoded by 1584_gene. Rhea 17976, 17975; KEGG R01132; MetaNetX MNXR100752.
- GTP + L-Aspartate + IMP => Phosphate + GDP + 2 H+ + Adenylosuccinate in the cytosol. IMP:L-aspartate ligase (GDP-forming) (EC 6.3.4.4), encoded by 516_gene. Rhea 15754, 15756; KEGG R01135; MetaNetX MNXR140004, MNXR95495.
- H2O + IMP => Phosphate + Inosine in the cytosol. Inosine 5'-monophosphate phosphohydrolase (EC 3.1.3.99, 3.1.3.5), encoded by 684_gene and 686_gene and 685_gene. Rhea 27721, 27719; KEGG R01126; MetaNetX MNXR102030.
- H2O + IMP <=> FAICAR in the cytosol. IMP 1,2-hydrolase (decyclizing) (EC 2.1.2.3, 3.5.4.10), encoded by 3838_gene. Rhea 18448; KEGG R01127; MetaNetX MNXR100783.
- 10-Formyltetrahydrofolate + AICAR <=> Tetrahydrofolate + FAICAR in the cytosol. 10-Formyltetrahydrofolate:5'-phosphoribosyl-5-amino-4-imidazolecarboxamide formyltransferase (EC 2.1.2.3), encoded by 3838_gene. Rhea 22195; KEGG R04560; MetaNetX MNXR139287.
- 10-Formyltetrahydrofolate + GAR <=> H+ + Tetrahydrofolate + N-Formyl-GAR in the cytosol. 10-Formyltetrahydrofolate:5'-phosphoribosylglycinamide formyltransferase (EC 2.1.2.2), encoded by 2135_gene. Rhea 15056; KEGG R04325; MetaNetX MNXR139268.
- H2O + ATP + L-Glutamine + N-Formyl-GAR => ADP + Phosphate + L-Glutamate + H+ + 5'-Phosphoribosylformylglycinamidine in the cytosol. 5'-Phosphoribosylformylglycinamide:L-glutamine amido-ligase (ADP-forming) (EC 6.3.5.3), encoded by 1000_gene. Rhea 17132; KEGG R04463; MetaNetX MNXR139278, MNXR108904.
- ATP + 5'-Phosphoribosylformylglycinamidine => ADP + Phosphate + H+ + AIR in the cytosol. 2-(Formamido)-N1-(5-phosphoribosyl)acetamidine cyclo-ligase (ADP-forming) (EC 6.3.3.1), encoded by 2134_gene. Rhea 23035, 23033; KEGG R04208; MetaNetX MNXR108734, MNXR139261.
- ATP + H2CO3 + AIR => ADP + Phosphate + H+ + 5-phosphoribosyl-5-carboxyaminoimidazole in the cytosol. 5-amino-1-(5-phospho-D-ribosyl)imidazole:carbon-dioxide ligase (ADP-forming) (EC 6.3.4.18), encoded by 506_gene. Rhea 19318, 19320; KEGG R07404; MetaNetX MNXR111053.
- 5-phosphoribosyl-5-carboxyaminoimidazole <=> 5'-Phosphoribosyl-4-carboxy-5-aminoimidazole in the cytosol. 5-carboxyamino-1-(5-phospho-D-ribosyl)imidazole carboxymutase (EC 5.4.99.18), encoded by 505_gene. Rhea 13194, 13196; KEGG R07405; MetaNetX MNXR95645.
- ATP + L-Aspartate + 5'-Phosphoribosyl-4-carboxy-5-aminoimidazole => SAICAR + ADP + Phosphate + H+ in the cytosol. 1-(5-Phosphoribosyl)-5-amino-4-carboxyimidazole:L-aspartate ligase (ADP-forming) (EC 6.3.2.6), no gene assigned. Rhea 22631, 22629; KEGG R04591; MetaNetX MNXR103158, MNXR108987.
- SAICAR => H+ + Fumarate + AICAR in the cytosol. 1-(5'-Phosphoribosyl)-5-amino-4-(N-succinocarboxamide)-imidazole AMP-lyase (EC 4.3.2.2), no gene assigned. Rhea 23923; KEGG R04559; MetaNetX MNXR108966, MNXR95494.
- NH3 + IMP => H2O + AMP + H+ in the cytosol. AMP aminohydrolase (EC 3.5.4.6, 3.5.4.17), no gene assigned. Rhea 14778, 14780; KEGG R00181; MetaNetX MNXR95824.
- H2O + O2 + HYXN => H2O2 + XAN in the cytosol. Hypoxanthine:oxygen oxidoreductase (EC 1.17.3.2), no gene assigned. KEGG R01769; MetaNetX MNXR105229.
- H2O + GDP => Phosphate + 2 H+ + GMP in the cytosol. GDP phosphohydrolase (EC 3.6.1.6, 3.6.1.5, 3.6.1.42), encoded by 476_gene. Rhea 22159, 22157; KEGG R00328; MetaNetX MNXR101928.
- H2O + ADPribose => AMP + 2 H+ + ribose-5-phosphate in the cytosol. ADPribose ribophosphohydrolase (EC 3.6.1.-, 3.6.1.53, 3.6.1.21, 3.6.1.13), encoded by 1417_gene and 651_gene. Rhea 10415, 10413; KEGG R01054; MetaNetX MNXR106807.
- ADP + trdrd => H2O + dADP + trdox in the cytosol. 2'-Deoxyadenosine 5'-diphosphate:oxidized-thioredoxin 2'-oxidoreductase (EC 1.17.4.1), encoded by 2111_gene or 2110_gene. Rhea 28037, 28036; KEGG R02017; MetaNetX MNXR104060.
- Pyruvate + GTP => GDP + Phosphoenolpyruvate + H+ in the cytosol. GTP:pyruvate 2-O-phosphotransferase (EC 2.7.1.40), encoded by 2326_gene. Rhea 30298; KEGG R00430; MetaNetX MNXR100460.
- ATP + GTP => AMP + 2 H+ + Guanosine 5'-triphosphate,3'-diphosphate in the cytosol. ATP:GTP 3'-diphosphotransferase (EC 2.7.6.5), encoded by 774_gene or 103_gene. Rhea 22091, 22089; KEGG R00429; MetaNetX MNXR100457.
- ATP => PPi + H+ + cAMP in the cytosol. ATP diphosphate-lyase (cyclizing; 3',5'-cyclic-AMP-forming) (EC 4.6.1.1), encoded by 2823_gene. Rhea 15390, 15392; KEGG R00089; MetaNetX MNXR95444.
- H2O + cAMP <=> AMP + H+ in the cytosol. Adenosine 3',5'-phosphate 5'-nucleotidohydrolase (EC 3.1.4.53, 3.1.4.17), encoded by 653_gene. Rhea 25278, 25280; KEGG R00191; MetaNetX MNXR95886.
- H2O + XMP => Phosphate + Xanthosine in the cytosol. Xanthosine 5'-phosphate phosphohydrolase (EC 3.1.3.5), encoded by 684_gene and 686_gene and 685_gene. Rhea 28533, 28531; KEGG R02719; MetaNetX MNXR102029, MNXR138658.
- H2O + dGTP => PPi + 2 H+ + dGMP in the cytosol. 2'-Deoxyguanosine 5'-triphosphate diphosphohydrolase (EC 3.6.1.19, 3.6.1.-), encoded by 775_gene. Rhea 28365; KEGG R01855; MetaNetX MNXR102049.
- H2O + dGMP => Phosphate + Deoxyguanosine in the cytosol. 2'-Deoxyguanosine 5'-monophosphate phosphohydrolase (EC 3.1.3.5), encoded by 684_gene and 686_gene and 685_gene. Rhea 29382; KEGG R01968; MetaNetX MNXR102038.
- H2O + dAMP => Phosphate + Deoxyadenosine in the cytosol. 2'-Deoxyadenosine 5'-monophosphate phosphohydrolase (EC 3.1.3.5), encoded by 684_gene and 686_gene and 685_gene. Rhea 29374; KEGG R02088; MetaNetX MNXR102036.
- H2O + H+ + Deoxyadenosine => NH3 + Deoxyinosine in the cytosol. Deoxyadenosine aminohydrolase (EC 3.5.4.4), encoded by 1516_gene. Rhea 28193; KEGG R02556; MetaNetX MNXR97076.
- H2O + GTP => PPi + 2 H+ + GMP in the cytosol. GTP diphosphohydrolase (diphosphate-forming) (EC 3.6.1.19, 3.6.1.8), encoded by 775_gene. Rhea 29394; KEGG R00426; MetaNetX MNXR102052.
- GDP + trdrd => H2O + dGDP + trdox in the cytosol. 2'-Deoxyguanosine 5'-diphosphate:oxidized-thioredoxin 2'-oxidoreductase (EC 1.17.4.1), encoded by (1266_gene and 500_gene) or (2110_gene and 2111_gene). Rhea 28033, 28032; KEGG R02019; MetaNetX MNXR104062.
- H2O + ATP => PPi + AMP + 2 H+ in the cytosol. ATP diphosphohydrolase (diphosphate-forming) (EC 3.6.1.8), encoded by 775_gene. Rhea 14248, 14246; KEGG R00087; MetaNetX MNXR102054.
- 5-Hydroxy-2-oxo-4-ureido-2,5-dihydro-1H-imidazole-5-carboxylate => CO2 + (R)-Allantoin in the cytosol. rxn04457, no gene assigned. KEGG R06605; MetaNetX MNXR110387.
- ATP + H2O => ADP + Phosphate + H+ in the cytosol. ATP hydrolysis (EC 3.6.3.14, 3.6.1.5, 3.6.3.16, 3.6.3.30, 3.6.3.44, 3.6.3.8, 3.6.3.22, 3.6.3.42, 3.6.3.4, 3.6.4.6, 3.6.3.12, 3.6.3.10, 3.6.4.7, 3.6.4.3, 3.6.3.5, 3.6.3.31, 3.6.3.29, 3.6.3.35, 3.6.3.9, 3.6.3.11, 3.6.1.15, 3.6.3.15, 3.6.3.32, 3.6.1.8, 3.6.3.21, 3.6.4.5, 3.6.3.54, 3.6.3.6, 3.6.3.47, 3.6.3.24, 3.6.3.36, 3.6.3.39, 3.6.3.46, 3.6.4.12, 3.6.3.2, 3.6.3.28, 3.6.3.34, 3.6.3.40, 3.6.3.17, 3.6.3.7, 3.6.3.49, 3.6.3.37, 3.6.4.11, 3.6.3.52, 3.6.3.41, 3.6.3.1, 3.6.3.55, 3.6.3.27, 3.6.4.9, 3.6.3.38, 3.6.4.1, 3.6.3.18, 3.6.3.43, 3.6.3.20, 3.6.3.26, 3.6.3.23, 3.6.4.4, 3.6.3.50, 3.6.1.3, 3.6.3.19, 3.6.3.53, 3.6.3.3, 3.6.3.33, 3.6.4.10, 3.6.4.13, 3.6.3.25, 3.6.3.51, 3.6.3.48, 3.6.4.8, 3.6.4.2), no gene assigned. Rhea 24129, 15184; KEGG R00086, R10531; MetaNetX MNXR139991, MNXR101689.
- H2O + L-Glutamine + PRPP => PPi + L-Glutamate + H+ + 5-Phosphoribosylamine in the cytosol. 5-phosphoribosylamine:diphosphate phospho-alpha-D-ribosyltransferase (glutamate-amidating) (EC 2.4.2.14), no gene assigned. Rhea 14908; KEGG R01072; MetaNetX MNXR100287.
- ATP + Glycine + 5-Phosphoribosylamine => ADP + Phosphate + H+ + GAR in the cytosol. 5-Phospho-D-ribosylamine:glycine ligase (ADP-forming) (EC 6.3.4.13), encoded by 3840_gene. Rhea 17456; KEGG R04144; MetaNetX MNXR103139.
- ATP + GDP => ADP + GTP in the cytosol. ATP:GDP phosphotransferase (EC 2.7.4.6), no gene assigned. Rhea 27689, 27687; KEGG R00330; MetaNetX MNXR96119.
- H2O + AMP => ribose-5-phosphate + Adenine in the cytosol. AMP phosphoribohydrolase (EC 3.2.2.4), no gene assigned. Rhea 20132, 20130; KEGG R00182; MetaNetX MNXR106425.

Subsystem: Purine metabolism